Arginine biosynthesis - Acinetobacter baumannii AYE
KEGG pathway aby00220
Organism: Acinetobacter baumannii AYE (Prokaryotes > Bacteria > other Gammaproteobacteria > Acinetobacter)
Derived from the reference map by orthology, which does not show that the pathway is active here.
Class: Metabolism > Amino acid metabolism

[Ornithine biosynthesis, glutamate => ornithine (module M00028, complete in this genome)]
(1) L-Glutamate => N-Acetyl-L-glutamate. Acetyl-CoA + L-Glutamate <=> CoA + N-Acetyl-L-glutamate (R00259, EC 2.3.1.1). Catalysed by glutamate N-acetyltransferase / amino-acid N-acetyltransferase: argJ (ABAYE3105); amino-acid N-acetyltransferase: argA (ABAYE3839).
(2) N-Acetyl-L-glutamate => N-Acetyl-L-glutamate 5-phosphate. ATP + N-Acetyl-L-glutamate <=> ADP + N-Acetyl-L-glutamate 5-phosphate (R02649, EC 2.7.2.8). Catalysed by acetylglutamate kinase: argB (ABAYE2927).
(3) N-Acetyl-L-glutamate 5-phosphate => N-Acetyl-L-glutamate 5-semialdehyde. N-Acetyl-L-glutamate 5-semialdehyde + Orthophosphate + NADP+ <=> N-Acetyl-L-glutamate 5-phosphate + NADPH + H+ (R03443, EC 1.2.1.38). Catalysed by N-acetyl-gamma-glutamyl-phosphate reductase: argC (ABAYE1653).
(4) N-Acetyl-L-glutamate 5-semialdehyde => N-Acetylornithine. N-Acetylornithine + 2-Oxoglutarate <=> N-Acetyl-L-glutamate 5-semialdehyde + L-Glutamate (R02283, EC 2.6.1.11). Catalysed by acetylornithine/N-succinyldiaminopimelate aminotransferase: argD (ABAYE1625).
(5) N-Acetylornithine <=> L-Ornithine. N-Acetylornithine + L-Glutamate <=> L-Ornithine + N-Acetyl-L-glutamate (R02282, EC 2.3.1.35). Catalysed by glutamate N-acetyltransferase / amino-acid N-acetyltransferase: argJ.

[Arginine biosynthesis, ornithine => arginine (module M00844, complete in this genome)]
(1) Carbamoyl phosphate + L-Ornithine => L-Citrulline. Carbamoyl phosphate + L-Ornithine <=> Orthophosphate + L-Citrulline (R01398, EC 2.1.3.3). Catalysed by ornithine carbamoyltransferase: argF (ABAYE1571).
(2) L-Citrulline + L-Aspartate => N-(L-Arginino)succinate. ATP + L-Citrulline + L-Aspartate <=> AMP + Diphosphate + N-(L-Arginino)succinate (R01954, EC 6.3.4.5). Catalysed by argininosuccinate synthase: argG (ABAYE2641).
(3) N-(L-Arginino)succinate => L-Arginine + Fumarate. N-(L-Arginino)succinate <=> Fumarate + L-Arginine (R01086, EC 4.3.2.1). Catalysed by argininosuccinate lyase: argH (ABAYE3511).

[Ornithine-ammonia cycle (module M00978, partly present)]
(1) Ammonia => L-Glutamine. ATP + L-Glutamate + Ammonia <=> ADP + Orthophosphate + L-Glutamine (R00253, EC 6.3.1.2). Catalysed by glutamine synthetase: glnA (ABAYE1126).
(2) L-Glutamine => Carbamoyl phosphate. 2 ATP + L-Glutamine + HCO3- + H2O <=> 2 ADP + Orthophosphate + L-Glutamate + Carbamoyl phosphate (R00575, EC 6.3.5.5). Catalysed by carbamoyl-phosphate synthase large subunit: carB (ABAYE0800); carbamoyl-phosphate synthase small subunit: carA (ABAYE0801).
(3) Carbamoyl phosphate => L-Citrulline. Reaction R01398 (argF), as in step 1 of module M00844.
(4) L-Citrulline => N-(L-Arginino)succinate. Reaction R01954 (argG), as in step 2 of module M00844.
(5) N-(L-Arginino)succinate => L-Arginine. Reaction R01086 (argH), as in step 3 of module M00844.
(6) L-Arginine => CO2 + Ammonia. Reaction R13308. No gene is listed for this step.

[Further reactions]
- L-Glutamate <=> Ammonia. L-Glutamate + NAD+ + H2O <=> 2-Oxoglutarate + Ammonia + NADH + H+ (R00243, EC 1.4.1.3). Catalysed by glutamate dehydrogenase (NAD(P)+): gdh (ABAYE0351).
- L-Glutamate <=> Ammonia. L-Glutamate + NADP+ + H2O <=> 2-Oxoglutarate + Ammonia + NADPH + H+ (R00248, EC 1.4.1.3, 1.4.1.4). Catalysed by glutamate dehydrogenase (NAD(P)+): gdh; glutamate dehydrogenase (NADP+): gdhA (ABAYE2764).
- L-Glutamine => Ammonia. L-Glutamine + H2O <=> L-Glutamate + Ammonia (R00256, EC 3.5.1.2, 3.5.1.38, 6.3.5.5). Catalysed by glutaminase: ABAYE2832; carbamoyl-phosphate synthase large subunit: carB; carbamoyl-phosphate synthase small subunit: carA; glutamin-(asparagin-)ase: aspQ (ABAYE2188).
- Urea <=> Urea-1-carboxylate. ATP + Urea + HCO3- <=> ADP + Orthophosphate + Urea-1-carboxylate (R00774, EC 6.3.4.6). Catalysed by urea/guanidine carboxylase: ABAYE2428.
- Urea-1-carboxylate => CO2. Urea-1-carboxylate + H2O <=> 2 CO2 + 2 Ammonia (R00005, EC 3.5.1.54). Catalysed by allophanate hydrolase: ABAYE2422.
- Urea => Ammonia + HCO3-. Urea + 2 H2O <=> HCO3- + 2 Ammonia (R13420, EC 3.5.1.5). Catalysed by urease subunit alpha: ureC (ABAYE2776); urease subunit beta: ureB (ABAYE2777); urease subunit gamma: ureA (ABAYE2778).
- 2-Oxoglutarate => L-Glutamate. L-Alanine + 2-Oxoglutarate <=> Pyruvate + L-Glutamate (R00258, EC 2.6.1.2). Catalysed by alanine-synthesizing transaminase: ABAYE2186.
- 2-Oxoglutarate => L-Glutamate. L-Aspartate + 2-Oxoglutarate <=> Oxaloacetate + L-Glutamate (R00355, EC 2.6.1.1). Catalysed by aspartate aminotransferase: aspC (ABAYE0951).

[Modules complete in this genome]
- Ornithine biosynthesis, glutamate => ornithine (M00028)
- Arginine biosynthesis, ornithine => arginine (M00844)
